# Cardiolipin Biosynthesis CL(14:0/14:0/i-24:0/25:0) (SMP0199333)

Organism: Homo sapiens
Category: Metabolic

## Description
Cardiolipin (CL) is an important component of the inner mitochondrial membrane where it constitutes about 20% of the total lipid composition. It is essential for the optimal function of numerous enzymes that are involved in mitochondrial energy metabolism (Wikipedia). Cardiolipin biosynthesis occurs mainly in the mitochondria, but there also exists an alternative synthesis route for CDP-diacylglycerol that takes place in the endoplasmic reticulum. This second route may supplement this pathway. All membrane-localized enzymes are coloured dark green in the image. First, dihydroxyacetone phosphate (or glycerone phosphate) from glycolysis is used by the cytosolic enzyme glycerol-3-phosphate dehydrogenase [NAD(+)] to synthesize sn-glycerol 3-phosphate. Second, the mitochondrial outer membrane enzyme glycerol-3-phosphate acyltransferase esterifies an acyl-group to the sn-1 position of sn-glycerol 3-phosphate to form 1-acyl-sn-glycerol 3-phosphate (lysophosphatidic acid or LPA). Third, the enzyme 1-acyl-sn-glycerol-3-phosphate acyltransferase converts LPA into phosphatidic acid (PA or 1,2-diacyl-sn-glycerol 3-phosphate) by esterifying an acyl-group to the sn-2 position of the glycerol backbone. PA is then transferred to the inner mitochondrial membrane to continue cardiolipin synthesis. Fourth, magnesium-dependent phosphatidate cytidylyltransferase catalyzes the conversion of PA into CDP-diacylglycerol. Fifth, CDP-diacylglycerol--glycerol-3-phosphate 3-phosphatidyltransferase synthesizes phosphatidylglycerophosphate (PGP). Sixth, phosphatidylglycerophosphatase and protein-tyrosine phosphatase dephosphorylates PGP to form phosphatidylglycerol (PG). Last, cardiolipin synthase catalyzes the synthesis of cardiolipin by transferring a phosphatidyl group from a second CDP-diacylglycerol to PG. It requires a divalent metal cation cofactor.

## References
PMID 16678169, PMID 21173190, PMID 22409430, PMID 18238778, PMID 16460752, PMID 24549054, PMID 7772607, PMID 14702039, PMID 17974005